N-acetylneuraminate and N-acetylmannosamine degradation II in an organism or community that the file does not name
Subsystem of BF (cumbof/muODE), a genome-scale metabolic model of an organism or community that the file does not name. It holds 6 reactions and 4 genes.

reaction | equation | compartment | EC | gene rule | PMID
N-acetyl-D-glucosamine 2-epimerase | N-Acetyl-D-glucosamine <=> N-Acetyl-D-mannosamine | cytosol | 5.1.3.8 | CR626927_1_1617 or CR626927_1_739 | -
N-Acetylneuraminate pyruvate-lyase (N-acetyl-D-mannosamine-forming) | Neu5Ac <=> Pyruvate + N-Acetyl-D-mannosamine | cytosol | 4.1.3.3 | CR626927_1_1616 or CR626927_1_3650 | -
N-Acetylneuraminate pyruvate-lyase (N-acetyl-D-mannosamine-forming) | 5-acetamido-3,5-dideoxy-D-glycero-alpha-D-galacto-non-2-ulopyranosonate <=> Pyruvate + N-Acetyl-D-mannosamine | cytosol | 4.1.3.3 | CR626927_1_1616 or CR626927_1_3650 | -
N-Acetylneuraminate pyruvate-lyase (N-acetyl-D-mannosamine-forming) | 5-acetamido-3,5-dideoxy-D-glycero-beta-D-galacto-non-2-ulopyranosonate <=> Pyruvate + N-Acetyl-D-mannosamine | cytosol | 4.1.3.3 | CR626927_1_1616 or CR626927_1_3650 | -
N-acetyl-D-glucosamine 2-epimerase | N-Acetyl-beta-D-glucosamine <=> N-Acetyl-D-mannosamine | cytosol | 5.1.3.8 | CR626927_1_1617 or CR626927_1_739 | -
N-Acyl-D-glucosamine 2-epimerase | N-Acyl-D-glucosamine <=> N-Acyl-D-mannosamine | cytosol | 5.1.3.8 | CR626927_1_1617 or CR626927_1_739 | -